AGORA2 Acinetobacter baumannii AB 1766 8: Folate metabolism
Organism: Acinetobacter baumannii AB 1766 8
24 reactions and 22 genes.

reaction | equation | compartment | EC | gene rule | PMID
ADCS: 4-amino-4-deoxychorismate synthase | chorismate + L-glutamine → 4-amino-4-deoxychorismate + L-glutamate | cytosol | 2.6.1.85 | 1221251.3.2462_21.peg or 1221251.3.2903_22.peg | -
ADCL: 4-aminobenzoate synthase | 4-amino-4-deoxychorismate → 4-Aminobenzoate + H+ + Pyruvate | cytosol | 4.1.3.38 | 1221251.3.1932.peg | -
DHPS: dihydropteroate synthase | 2-Amino-4-hydroxy-6-hydroxymethyl-7,8-dihydropteridine + 4-Aminobenzoate → Dihydropteroate + H2O | cytosol | 2.5.1.15 | B747_RS0116435 | -
DHFS: dihydrofolate synthase | ATP + Dihydropteroate + L-glutamate → ADP + 7,8-Dihydrofolate + H+ + phosphate | cytosol | 6.3.2.12 | 1221251.3.2366_11_19.peg | -
DHFOR2: dihydrofolate reductase | 7,8-Dihydrofolate + NADP+ ⇌ Folate + NADPH | cytosol | 1.5.1.3 | B747_RS0109210 | -
DHFR: Dihydrofolate Reductase | 7,8-Dihydrofolate + H+ + NADPH ⇌ NADP+ + 5,6,7,8-Tetrahydrofolate | cytosol | 1.5.1.3 | 1221251.3.1738_12.peg or 1221251.3.485_12.peg | -
FPGS_tm: TetrahydrofolateL-glutamate gamma-ligase (ADP-forming) | ATP + L-glutamate + 5,6,7,8-Tetrahydrofolate → ADP + H+ + phosphate + Tetrahydrofolyl-[Glu](2) | cytosol | 6.3.2.17 | 1221251.3.2366_11_19.peg | -
FOLD3: dihydropteroate synthase | 2-Amino-4-hydroxy-6-hydroxymethyl-7,8-dihydropteridine diphosphate + 4-Aminobenzoate → Dihydropteroate + Diphosphate | cytosol | 2.5.1.15 | 1221251.3.3141.peg or 1221251.3.906.peg | -
FPGS7: Folylpolyglutamate Synthetase (10Fthf) | 10-Formyltetrahydrofolate + ATP + 4 L-glutamate → 10-formyltetrahydrofolate-[Glu](5) + ADP + 3 H2O + H+ + phosphate | cytosol | 6.3.2.17 | B747_RS0112410 and B747_RS0112410 | -
AKP1: alkaline phosphatase (Dihydroneopterin) | 7,8-dihydroneopterin 3-triphosphate(4-) + 3 H2O → Dihydroneopterin + 2 H+ + 3 phosphate | cytosol | 3.1.3.1 | B747_RS0109175 | -
DHNPA: dihydroneopterin aldolase | Dihydroneopterin → 2-Amino-4-hydroxy-6-hydroxymethyl-7,8-dihydropteridine + glycolaldehyde | cytosol | 4.1.2.25 | 1221251.3.2423_7.peg | -
HPPK: 2-amino-4-hydroxy-6-hydroxymethyldihydropteridine diphosphokinase | 2-Amino-4-hydroxy-6-hydroxymethyl-7,8-dihydropteridine + ATP → 2-Amino-4-hydroxy-6-hydroxymethyl-7,8-dihydropteridine diphosphate + AMP + H+ | cytosol | 2.7.6.3 | 1221251.3.100.peg or 1221251.3.2422.peg | -
DAPMDH: Meso-diaminopimelate D-dehydrogenase | meso-2,6-Diaminoheptanedioate + H2O + NADP+ ⇌ H+ + L-2-Amino-6-oxopimelate + NADPH + Ammonium | cytosol | 1.4.1.16 | 1221251.3.2003.peg | -
DNTPPA: Dihydroneopterin triphosphate pyrophosphatase | 7,8-dihydroneopterin 3-triphosphate(4-) + H2O → Dihydroneopterin monophosphate + H+ + Diphosphate | cytosol | 3.6.1.- | - | -
DNMPPA: Dihydroneopterin monophosphate dephosphorylase | Dihydroneopterin monophosphate + H2O → Dihydroneopterin + phosphate | cytosol | 3.6.1.- | - | -
FTHFCL: 5-Formethyltetrahydrofolate Cyclo-Ligase | 5-formyltetrahydrofolate(2-) + ATP → ADP + 5,10-Methenyltetrahydrofolate + phosphate | cytosol | 6.3.3.2 | B747_RS0101870 | -
MTHFC: Methenyltetrahydrofolate Cyclohydrolase | H2O + 5,10-Methenyltetrahydrofolate ⇌ 10-Formyltetrahydrofolate + H+ | cytosol | 3.5.4.9 | B747_RS0110790 and B747_RS0110790 | -
FTHFD: formyltetrahydrofolate deformylase | 10-Formyltetrahydrofolate + H2O → Formate + H+ + 5,6,7,8-Tetrahydrofolate | cytosol | 3.5.1.10 | B747_RS0109240 | -
MTHFD: Methylenetetrahydrofolate Dehydrogenase (NADP) | 5,10-Methylenetetrahydrofolate + NADP+ ⇌ 5,10-Methenyltetrahydrofolate + NADPH | cytosol | 1.5.1.5 | B747_RS0110790 and B747_RS0110790 | -
METFR: methylenetetrahydrofolate reductase NADPH2 | 5-Methyltetrahydrofolate + NADP+ ⇌ 2 H+ + 5,10-Methylenetetrahydrofolate + NADPH | cytosol | 1.5.1.20 | B747_RS0112970 or B747_RS0117690 | -
r0120: GTP 7, 8-8, 9-Dihydrolase | GTP + H2O → Formamidopyrimidine nucleoside triphosphate | cytosol | 3.5.4.16 | B747_RS0112840 | -
r0775: Formamidopyrimidine Nucleoside Triphosphate 7, 8-8, 9-Dihydrolase | Formamidopyrimidine nucleoside triphosphate + H2O → 2,5-Diaminopyrimidine nucleoside triphosphate + Formate + H+ | cytosol | 3.5.4.16 | B747_RS0112840 | -
r0777: GTP 7, 8-8, 9-Dihydrolase | 2,5-Diaminopyrimidine nucleoside triphosphate → 2,5-Diamino-6-(5-triphosphoryl-3,4-trihydroxy-2-oxopentyl)- amino-4-oxopyrimidine | cytosol | 3.5.4.16 | B747_RS0112840 | -
r0708: 2-Amino-4-Hydroxy-6- (Erythro-1, 2, 3-Trihydroxypropyl) Dihydropteridine Triphosphate 7, 8-8, 9-Dihydrolase | 7,8-dihydroneopterin 3-triphosphate(4-) + H2O → 2,5-Diamino-6-(5-triphosphoryl-3,4-trihydroxy-2-oxopentyl)- amino-4-oxopyrimidine | cytosol | 3.5.4.16 | B747_RS0112840 | -

Genes: 1221251.3.1932.peg, 1221251.3.2462_21.peg, 1221251.3.2903_22.peg, B747_RS0109175, 1221251.3.2003.peg, B747_RS0109210, 1221251.3.1738_12.peg, 1221251.3.485_12.peg, 1221251.3.2366_11_19.peg, 1221251.3.2423_7.peg, B747_RS0116435, 1221251.3.3141.peg, 1221251.3.906.peg, B747_RS0112410, B747_RS0101870, B747_RS0109240, 1221251.3.100.peg, 1221251.3.2422.peg, B747_RS0112970, B747_RS0117690, B747_RS0110790, B747_RS0112840